One subsystem of iML1515_04132017 (SBRG/iML1515_GP), a genome-scale metabolic model of Escherichia coli str. K-12 substr. MG1655: 366 reactions and 299 genes (part 1 of 3).

1. NMN transport via NMN glycohydrolase (periplasm), EC 3.2.2.14
   NMN [periplasm] + H2O [cytosol] -> H+ [cytosol] + alpha-D-Ribose 5-phosphate [cytosol] + Nicotinamide [cytosol]

2. pyruvate reversible transport via proton symport (periplasm)
   Pyruvate [periplasm] + H+ [periplasm] <-> Pyruvate [cytosol] + H+ [cytosol]

3. xanthine reversible transport (periplasm)
   Xanthine [periplasm] <-> Xanthine [cytosol]

4. sucrose transport via PEP:Pyr  (periplasm)
   Sucrose [periplasm] + Phosphoenolpyruvate [cytosol] -> Sucrose 6-phosphate [cytosol] + Pyruvate [cytosol]
   Genes: crr [b2417] and ptsH [b2415] and ptsI [b2416] and murP [b2429]

5. taurine transport via ABC system (periplasm), EC 3.6.3.36
   H2O [cytosol] + ATP [cytosol] + Taurine [periplasm] -> Taurine [cytosol] + H+ [cytosol] + ADP [cytosol] + Phosphate [cytosol]
   Genes: tauA [b0365] and tauC [b0367] and tauB [b0366]

6. thymidine transport in via proton symport (periplasm)
   Thymidine [periplasm] + H+ [periplasm] -> H+ [cytosol] + Thymidine [cytosol]
   Genes: nupG [b2964] or nupC [b2393]

7. thymidine transport in via proton symport, reversible (periplasm)
   Thymidine [periplasm] + H+ [periplasm] <-> H+ [cytosol] + Thymidine [cytosol]
   Genes: xapB [b2406]

8. 2-oxoglutarate reversible transport via symport (periplasm)
   2-Oxoglutarate [periplasm] + H+ [periplasm] <-> 2-Oxoglutarate [cytosol] + H+ [cytosol]
   Genes: kgtP [b2587]

9. D-xylose transport in via proton symport (periplasm)
   H+ [periplasm] + D-Xylose [periplasm] -> H+ [cytosol] + D-Xylose [cytosol]
   Genes: xylE [b4031]

10. thiamine transport via ABC system (periplasm)
   ATP [cytosol] + H2O [cytosol] + Thiamin [periplasm] -> Thiamin [cytosol] + H+ [cytosol] + ADP [cytosol] + Phosphate [cytosol]
   Genes: thiQ [b0066] and thiB [b0068] and thiP [b0067]

11. trehalose transport via PEP:Pyr PTS (periplasm), EC 2.7.1.69
   Phosphoenolpyruvate [cytosol] + Trehalose [periplasm] -> alpha,alpha'-Trehalose 6-phosphate [cytosol] + Pyruvate [cytosol]
   Genes: crr [b2417] and treB [b4240] and ptsI [b2416] and ptsH [b2415]

12. uridine transport in via proton symport (periplasm)
   Uridine [periplasm] + H+ [periplasm] -> Uridine [cytosol] + H+ [cytosol]
   Genes: nupG [b2964] or nupC [b2393]

13. uridine transport in via proton symport, reversible (periplasm)
   Uridine [periplasm] + H+ [periplasm] <-> Uridine [cytosol] + H+ [cytosol]
   Genes: xapB [b2406]

14. Xanthosine transport via proton symport (periplasm)
   Xanthosine [periplasm] + H+ [periplasm] <-> H+ [cytosol] + Xanthosine [cytosol]
   Genes: xapB [b2406]

15. D-xylose transport via ABC system (periplasm)
   H2O [cytosol] + ATP [cytosol] + D-Xylose [periplasm] -> H+ [cytosol] + ADP [cytosol] + Phosphate [cytosol] + D-Xylose [cytosol]
   Genes: xylH [b3568] and xylF [b3566] and xylG [b3567]

16. L-xylulose transport in via proton symport (periplasm)
   L-Xylulose [periplasm] + H+ [periplasm] -> L-Xylulose [cytosol] + H+ [cytosol]
   Genes: yiaM [b3577] and yiaN [b3578] and yiaO [b3579]

17. Cob(1)alamin transport via ABC system (periplasm), EC 3.6.3.33
   Cob(I)alamin [periplasm] + H2O [cytosol] + ATP [cytosol] -> Cob(I)alamin [cytosol] + H+ [cytosol] + ADP [cytosol] + Phosphate [cytosol]
   Genes: btuD [b1709] and btuF [b0158] and btuC [b1711]

18. acetoacetate transport via proton symport  (periplasm)
   Acetoacetate [periplasm] + H+ [periplasm] <-> Acetoacetate [cytosol] + H+ [cytosol]
   Genes: atoE [b2223]

19. N-Acetyl-D-glucosamine transport via PEP:Pyr PTS  (periplasm)
   Phosphoenolpyruvate [cytosol] + N-Acetyl-D-glucosamine [periplasm] -> Pyruvate [cytosol] + N-Acetyl-D-glucosamine 6-phosphate [cytosol]
   Genes: (ptsI [b2416] and crr [b2417] and ptsH [b2415] and ptsG [b1101]) or (ptsH [b2415] and ptsI [b2416] and nagE [b0679])

20. N-acetyl-D-mannosamine transport via PTS  (periplasm)
   N-Acetyl-D-mannosamine [periplasm] + Phosphoenolpyruvate [cytosol] -> Pyruvate [cytosol] + N-Acetyl-D-mannosamine 6-phosphate [cytosol]
   Genes: ptsH [b2415] and manY [b1818] and ptsI [b2416] and manX [b1817] and manZ [b1819]

21. N-acetylneuraminate proton symport (periplasm)
   N-Acetylneuraminate [periplasm] + H+ [periplasm] -> N-Acetylneuraminate [cytosol] + H+ [cytosol]
   Genes: nanT [b3224]

22. M-diaminopimelic acid ABC transport (periplasm)
   H2O [cytosol] + ATP [cytosol] + meso-2,6-Diaminoheptanedioate [periplasm] -> meso-2,6-Diaminoheptanedioate [cytosol] + ADP [cytosol] + Phosphate [cytosol] + H+ [cytosol]

23. CO2 transporter via diffusion (periplasm)
   CO2 [periplasm] <-> CO2 [cytosol]
   Genes: none (spontaneous)

24. Dihydroxyacetone transport via facilitated diffusion (periplasm)
   Dihydroxyacetone [periplasm] <-> Dihydroxyacetone [cytosol]

25. L-ascorbate transport via PEP:Pyr PTS (periplasm)
   Phosphoenolpyruvate [cytosol] + L-Ascorbate [periplasm] -> Pyruvate [cytosol] + L-ascorbate-6-phosphate [cytosol]
   Genes: ulaC [b4195] and ulaA [b4193] and ptsH [b2415] and ptsI [b2416] and ulaB [b4194]

26. L-asparagine reversible transport via proton symport (periplasm)
   L-Asparagine [periplasm] + H+ [periplasm] <-> L-Asparagine [cytosol] + H+ [cytosol]
   Genes: ansP [b1453]

27. L-aspartate transport via ABC system (periplasm), EC 3.6.3.21
   H2O [cytosol] + L-Aspartate [periplasm] + ATP [cytosol] -> L-Aspartate [cytosol] + H+ [cytosol] + ADP [cytosol] + Phosphate [cytosol]
   Genes: gltJ [b0654] and gltL [b0652] and gltI [b0655] and gltK [b0653]

28. succinate:aspartate antiporter (periplasm)
   Succinate [cytosol] + L-Aspartate [periplasm] <-> L-Aspartate [cytosol] + Succinate [periplasm]
   Genes: dcuA [b4138] or dcuB [b4123] or dcuC [b0621]

29. L-aspartate uptake via facillitated diffusion
   L-Aspartate [periplasm] <-> L-Aspartate [cytosol]
   Genes: dauA [b1206]

30. succinate transport via proton symport (2 H) (periplasm)
   Succinate [periplasm] + 2 H+ [periplasm] -> Succinate [cytosol] + 2 H+ [cytosol]
   Genes: dctA [b3528] or satP [b0010]

31. succinate:fumarate antiporter (periplasm)
   Fumarate [periplasm] + Succinate [cytosol] <-> Succinate [periplasm] + Fumarate [cytosol]
   Genes: dcuB [b4123] or dcuC [b0621] or dcuA [b4138]

32. fumarate transport via diffusion in (periplasm)
   Fumarate [periplasm] <-> Fumarate [cytosol]
   Genes: dauA [b1206]

33. Tartrate/succinate antiporter (periplasm)
   L-tartrate [periplasm] + Succinate [cytosol] <-> Succinate [periplasm] + L-tartrate [cytosol]
   Genes: ttdT [b3063]

34. Succintate transport via proton symport (3 H) (periplasm)
   Succinate [periplasm] + 3 H+ [periplasm] -> Succinate [cytosol] + 3 H+ [cytosol]
   Genes: dcuB [b4123] or dcuA [b4138]

35. Citrate transport via succinate antiport (periplasm)
   Succinate [cytosol] + Citrate [periplasm] -> Succinate [periplasm] + Citrate [cytosol]
   Genes: citT [b0612]

36. citrate transport out via proton antiport (periplasm)
   H+ [periplasm] + Citrate [cytosol] -> Citrate [periplasm] + H+ [cytosol]

37. succinate:malate antiporter (periplasm)
   L-Malate [periplasm] + Succinate [cytosol] <-> L-Malate [cytosol] + Succinate [periplasm]
   Genes: dcuA [b4138] or dcuB [b4123] or dcuC [b0621]

38. L-malate transport out via proton antiport (periplasm)
   L-Malate [cytosol] + H+ [periplasm] -> L-Malate [periplasm] + H+ [cytosol]

39. Malate transport via proton symport (2 H) (periplasm)
   L-Malate [periplasm] + 2 H+ [periplasm] -> L-Malate [cytosol] + 2 H+ [cytosol]
   Genes: dctA [b3528]

40. Malate transport via proton symport (3 H) (periplasm)
   L-Malate [periplasm] + 3 H+ [periplasm] -> L-Malate [cytosol] + 3 H+ [cytosol]
   Genes: dcuB [b4123] or dcuA [b4138]

41. succinate:D-tartrate antiporter (periplasm)
   D-tartrate [periplasm] + Succinate [cytosol] <-> Succinate [periplasm] + D-tartrate [cytosol]
   Genes: dcuB [b4123]

42. succinate transport via diffusion in (periplasm)
   Succinate [periplasm] <-> Succinate [cytosol]
   Genes: dauA [b1206]

43. L-aspartate transport in via proton symport (periplasm)
   L-Aspartate [periplasm] + H+ [periplasm] -> L-Aspartate [cytosol] + H+ [cytosol]
   Genes: gltP [b4077]

44. Aspartate transport via proton symport (2 H) (periplasm)
   L-Aspartate [periplasm] + 2 H+ [periplasm] -> L-Aspartate [cytosol] + 2 H+ [cytosol]
   Genes: dctA [b3528]

45. L-asparate transport via proton symport (3 H) (periplasm)
   L-Aspartate [periplasm] + 3 H+ [periplasm] -> L-Aspartate [cytosol] + 3 H+ [cytosol]
   Genes: dcuA [b4138] or dcuB [b4123]

46. D-galactarte transport via proton symport, reversible (periplasm)
   D-Galactarate [periplasm] + H+ [periplasm] <-> H+ [cytosol] + D-Galactarate [cytosol]
   Genes: gudP [b2789] or garP [b3127]

47. D-galactose transport in via proton symport (periplasm)
   D-Galactose [periplasm] + H+ [periplasm] -> D-Galactose [cytosol] + H+ [cytosol]
   Genes: galP [b2943]

48. D-sorbitol transport via PEP:Pyr PTS (periplasm)
   Phosphoenolpyruvate [cytosol] + D-Sorbitol [periplasm] -> Pyruvate [cytosol] + D-Sorbitol 6-phosphate [cytosol]
   Genes: ptsI [b2416] and srlB [b2704] and srlE [b2703] and srlA [b2702] and ptsH [b2415]

49. acetaldehyde reversible transport (periplasm)
   Acetaldehyde [periplasm] <-> Acetaldehyde [cytosol]
   Genes: none (spontaneous)

50. acetate reversible transport via proton symport (periplasm)
   Acetate [periplasm] + H+ [periplasm] <-> Acetate [cytosol] + H+ [cytosol]
   Genes: satP [b0010]

51. Na+/Acetate symport (periplasm)
   Sodium [periplasm] + Acetate [periplasm] -> Acetate [cytosol] + Sodium [cytosol]
   Genes: actP [b4067]

52. adenine transport via proton symport (reversible) (periplasm)
   Adenine [periplasm] + H+ [periplasm] <-> Adenine [cytosol] + H+ [cytosol]
   Genes: xanP [b3654] or adeP [b3714] or adeQ [b3664]

53. adenosine transport in via proton symport (periplasm)
   H+ [periplasm] + Adenosine [periplasm] -> Adenosine [cytosol] + H+ [cytosol]
   Genes: nupG [b2964] or nupC [b2393]

54. adenosine transport in via proton symport, reversible (periplasm)
   H+ [periplasm] + Adenosine [periplasm] <-> Adenosine [cytosol] + H+ [cytosol]
   Genes: xapB [b2406]

55. D-allose transport via ABC system (periplasm)
   H2O [cytosol] + ATP [cytosol] + D-Allose [periplasm] -> Phosphate [cytosol] + H+ [cytosol] + ADP [cytosol] + D-Allose [cytosol]
   Genes: alsA [b4087] and alsB [b4088] and alsC [b4086]

56. allantoin transport in via proton symport (periplasm)
   Allantoin [periplasm] + H+ [periplasm] <-> Allantoin [cytosol] + H+ [cytosol]
   Genes: allW [b0511]

57. Guanine transport via diffusion (periplasm)
   Guanine [periplasm] <-> Guanine [cytosol]
   Genes: ghxQ [b4464] or ghxP [b4064]

58. Hypoxanthine transport (periplasm)
   Hypoxanthine [periplasm] <-> Hypoxanthine [cytosol]
   Genes: ghxP [b4064] or ghxQ [b4464]

59. Nicotinic acid uptake (periplasm)
   Nicotinate [periplasm] -> Nicotinate [cytosol]

60. Carnitine/butyrobetaine antiporter (periplasm)
   L-Carnitine [periplasm] + gamma-butyrobetaine [cytosol] -> L-Carnitine [cytosol] + gamma-butyrobetaine [periplasm]
   Genes: caiT [b0040]

61. L-carnitine outward transport (H+ antiport)
   L-Carnitine [periplasm] + H+ [periplasm] <-> L-Carnitine [cytosol] + H+ [cytosol]
   Genes: proP [b4111]

62. deoxyguanosine transport in via proton symport (periplasm)
   Deoxyguanosine [periplasm] + H+ [periplasm] -> Deoxyguanosine [cytosol] + H+ [cytosol]
   Genes: nupG [b2964]

63. deoxyinosine transport in via proton symport (periplasm)
   Deoxyinosine [periplasm] + H+ [periplasm] -> Deoxyinosine [cytosol] + H+ [cytosol]
   Genes: nupG [b2964]

64. deoxyuridine transport in via proton symport (periplasm)
   H+ [periplasm] + Deoxyuridine [periplasm] -> H+ [cytosol] + Deoxyuridine [cytosol]
   Genes: nupC [b2393] or nupG [b2964]

65. D-fructose transport via PEP:Pyr PTS (periplasm)
   Phosphoenolpyruvate [cytosol] + D-Fructose [periplasm] -> D-Fructose 1-phosphate [cytosol] + Pyruvate [cytosol]
   Genes: ptsH [b2415] and fruA [b2167] and fruB [b2169] and ptsI [b2416]

66. L-fucose transport via proton symport (periplasm)
   L-Fucose [periplasm] + H+ [periplasm] <-> L-Fucose [cytosol] + H+ [cytosol]
   Genes: fucP [b2801]

67. Fumarate transport via proton symport (2 H) (periplasm)
   Fumarate [periplasm] + 2 H+ [periplasm] -> Fumarate [cytosol] + 2 H+ [cytosol]
   Genes: dctA [b3528]

68. Fumarate transport via proton symport (3 H) (periplasm)
   Fumarate [periplasm] + 3 H+ [periplasm] -> Fumarate [cytosol] + 3 H+ [cytosol]
   Genes: dcuA [b4138] or dcuB [b4123] or dcuC [b0621]

69. cytosine transport in via proton symport (periplasm)
   Cytosine [periplasm] + H+ [periplasm] -> Cytosine [cytosol] + H+ [cytosol]
   Genes: codB [b0336]

70. Cyanate transport via proton symport (periplasm)
   Cyanate [periplasm] + H+ [periplasm] -> Cyanate [cytosol] + H+ [cytosol]
   Genes: cynX [b0341]

71. cytidine transport in via proton symport (periplasm)
   Cytidine [periplasm] + H+ [periplasm] -> Cytidine [cytosol] + H+ [cytosol]
   Genes: nupC [b2393] or nupG [b2964]

72. cytidine transport in via proton symport, reversible (periplasm)
   Cytidine [periplasm] + H+ [periplasm] <-> Cytidine [cytosol] + H+ [cytosol]
   Genes: xapB [b2406]

73. deoxyadenosine transport in via proton symport (periplasm)
   dad__2 [periplasm] + H+ [periplasm] -> dad__2 [cytosol] + H+ [cytosol]
   Genes: nupC [b2393] or nupG [b2964]

74. deoxycytidine transport in via proton symport (periplasm)
   Deoxycytidine [periplasm] + H+ [periplasm] -> Deoxycytidine [cytosol] + H+ [cytosol]
   Genes: nupC [b2393] or nupG [b2964]

75. 2-dehydro-3-deoxy-D-gluconate transport via proton symport, reversible (periplasm)
   2-Dehydro-3-deoxy-D-gluconate [periplasm] + H+ [periplasm] <-> 2-Dehydro-3-deoxy-D-gluconate [cytosol] + H+ [cytosol]
   Genes: kdgT [b3909]

76. Cobinamide transport via ABC system (uptake, periplasm), EC 3.6.3.33
   Cobinamide [periplasm] + H2O [cytosol] + ATP [cytosol] -> Cobinamide [cytosol] + H+ [cytosol] + ADP [cytosol] + Phosphate [cytosol]
   Genes: btuC [b1711] and btuF [b0158] and btuD [b1709]

77. Butyrate transport via proton symport, reversible (periplasm)
   H+ [periplasm] + Butyrate (n-C4:0) [periplasm] <-> Butyrate (n-C4:0) [cytosol] + H+ [cytosol]
   Genes: atoE [b2223]

78. butanesulfonate transport via ABC system (periplasm)
   H2O [cytosol] + ATP [cytosol] + butanesulfonate [periplasm] -> Phosphate [cytosol] + butanesulfonate [cytosol] + H+ [cytosol] + ADP [cytosol]
   Genes: (ssuC [b0934] and ssuB [b0933] and ssuA [b0936]) or (tauB [b0366] and tauA [b0365] and tauC [b0367])

79. ethanesulfonate transport via ABC system (periplasm)
   H2O [cytosol] + ATP [cytosol] + ethanesulfonate [periplasm] -> ethanesulfonate [cytosol] + H+ [cytosol] + ADP [cytosol] + Phosphate [cytosol]
   Genes: ssuC [b0934] and ssuB [b0933] and ssuA [b0936]

80. enterochelin transport (secretion)
   H+ [periplasm] + Enterochelin [cytosol] -> Enterochelin [periplasm] + H+ [cytosol]
   Genes: entS [b0591]

81. putrescine transport in via proton symport
   Putrescine [periplasm] + H+ [periplasm] -> Putrescine [cytosol] + H+ [cytosol]
   Genes: potE [b0692] or puuP [b1296] or plaP [b2014]

82. putrescine/ornithine antiporter (periplasm)
   Putrescine [periplasm] + Ornithine [cytosol] <-> Putrescine [cytosol] + Ornithine [periplasm]
   Genes: potE [b0692]

83. ornithine transport via ABC system (periplasm), EC 3.6.3.21
   H2O [cytosol] + ATP [cytosol] + Ornithine [periplasm] -> Ornithine [cytosol] + H+ [cytosol] + ADP [cytosol] + Phosphate [cytosol]
   Genes: hisM [b2307] and hisQ [b2308] and hisP [b2306] and argT [b2310]

84. arginine/ornithine antiporter (periplasm)
   Ornithine [cytosol] + L-Arginine [periplasm] <-> Ornithine [periplasm] + L-Arginine [cytosol]
   Genes: ydgI [b1605]

85. Arginine/agmatine antiport (periplasm)
   Agmatine [cytosol] + L-Arginine [periplasm] <-> Agmatine [periplasm] + L-Arginine [cytosol]
   Genes: adiC [b4115]

86. L-arginine transport out via proton antiport (cytoplasm to periplasm)
   L-Arginine [cytosol] + H+ [periplasm] -> H+ [cytosol] + L-Arginine [periplasm]
   Genes: argO [b2923]

87. L-arginine transport via ABC system (periplasm), EC 3.6.3.21
   H2O [cytosol] + ATP [cytosol] + L-Arginine [periplasm] -> L-Arginine [cytosol] + H+ [cytosol] + ADP [cytosol] + Phosphate [cytosol]
   Genes: (hisQ [b2308] and hisP [b2306] and argT [b2310] and hisM [b2307]) or (artP [b0864] and artJ [b0860] and artI [b0863] and artQ [b0862] and artM [b0861])

88. sulfoacetate transport via ABC system (periplasm)
   H2O [cytosol] + sulfoacetate [periplasm] + ATP [cytosol] -> sulfoacetate [cytosol] + H+ [cytosol] + ADP [cytosol] + Phosphate [cytosol]
   Genes: ssuC [b0934] and ssuB [b0933] and ssuA [b0936]

89. protoheme transport via ABC system (periplasm), EC 3.6.3.41
   H2O [cytosol] + ATP [cytosol] + Protoheme [cytosol] -> H+ [cytosol] + ADP [cytosol] + Phosphate [cytosol] + Protoheme [periplasm]
   Genes: ccmD [b2198] and ccmC [b2199] and ccmE [b2197] and ccmB [b2200] and ccmA [b2201]

90. L-methionine S-oxide transport via ABC system (periplasm)
   metsox__S__L [periplasm] + ATP [cytosol] + H2O [cytosol] -> metsox__S__L [cytosol] + H+ [cytosol] + ADP [cytosol] + Phosphate [cytosol]

91. cronobetaine outward transport (H+ antiport)
   crotonobetaine [periplasm] + H+ [periplasm] <-> H+ [cytosol] + crotonobetaine [cytosol]
   Genes: proP [b4111]

92. phenylacetaldehyde reversible transport via proton symport (periplasm)
   Phenylacetaldehyde [periplasm] + H+ [periplasm] <-> H+ [cytosol] + Phenylacetaldehyde [cytosol]

93. Lipoate transport via proton symport (periplasm)
   H+ [periplasm] + Lipoate [periplasm] -> H+ [cytosol] + Lipoate [cytosol]

94. Na+/myo-inositol symporter (periplasm)
   Sodium [periplasm] + myo-Inositol [periplasm] -> Sodium [cytosol] + myo-Inositol [cytosol]
   Genes: yidK [b3679]

95. L-methionine R-oxide transport via ABC system (periplasm)
   H2O [cytosol] + ATP [cytosol] + metsox__R__L [periplasm] -> H+ [cytosol] + ADP [cytosol] + metsox__R__L [cytosol] + Phosphate [cytosol]

96. formaldehyde transport via diffusion (periplasm)
   Formaldehyde [periplasm] <-> Formaldehyde [cytosol]
   Genes: none (spontaneous)

97. isethionate transport via ABC system (periplasm)
   H2O [cytosol] + ATP [cytosol] + Isethionic acid [periplasm] -> Isethionic acid [cytosol] + H+ [cytosol] + ADP [cytosol] + Phosphate [cytosol]
   Genes: (tauA [b0365] and tauB [b0366] and tauC [b0367]) or (ssuB [b0933] and ssuC [b0934] and ssuA [b0936])

98. methanesulfonate transport via ABC system (periplasm)
   H2O [cytosol] + ATP [cytosol] + methanesulfonate [periplasm] -> methanesulfonate [cytosol] + H+ [cytosol] + ADP [cytosol] + Phosphate [cytosol]
   Genes: ssuB [b0933] and ssuA [b0936] and ssuC [b0934]

99. shikimate transport in via proton symport (periplasm)
   H+ [periplasm] + Shikimate [periplasm] -> Shikimate [cytosol] + H+ [cytosol]
   Genes: shiA [b1981]

100. coprogen transport via ABC system (periplasm)
   H2O [cytosol] + ATP [cytosol] + coprogen [periplasm] -> coprogen [cytosol] + H+ [cytosol] + ADP [cytosol] + Phosphate [cytosol]
   Genes: fhuC [b0151] and fhuB [b0153] and fhuD [b0152]

101. L-idonate transport via proton symport, reversible (periplasm), EC 3.6.3
   L-Idonate [periplasm] + H+ [periplasm] <-> L-Idonate [cytosol] + H+ [cytosol]
   Genes: idnT [b4265]

102. L-Lyxose transport via proton symport (periplasm)
   L-Lyxose [periplasm] + H+ [periplasm] -> L-Lyxose [cytosol] + H+ [cytosol]
   Genes: rhaT [b3907]

103. L-lactate reversible transport via proton symport (periplasm)
   H+ [periplasm] + L-Lactate [periplasm] <-> L-Lactate [cytosol] + H+ [cytosol]
   Genes: lldP [b3603] or glcA [b2975]

104. maltose transport via ABC system (periplasm), EC 3.6.3.19
   H2O [cytosol] + ATP [cytosol] + Maltose [periplasm] -> H+ [cytosol] + ADP [cytosol] + Maltose [cytosol] + Phosphate [cytosol]
   Genes: malF [b4033] and malK [b4035] and malG [b4032] and malE [b4034]

105. maltohexaose transport via ABC system (periplasm)
   H2O [cytosol] + ATP [cytosol] + Maltohexaose [periplasm] -> Maltohexaose [cytosol] + H+ [cytosol] + ADP [cytosol] + Phosphate [cytosol]
   Genes: malE [b4034] and malG [b4032] and malF [b4033] and malK [b4035]

106. maltopentaose transport via ABC system (periplasm)
   H2O [cytosol] + ATP [cytosol] + Maltopentaose [periplasm] -> H+ [cytosol] + ADP [cytosol] + Maltopentaose [cytosol] + Phosphate [cytosol]
   Genes: malK [b4035] and malG [b4032] and malF [b4033] and malE [b4034]

107. Maltotriose transport via ABC system (periplasm), EC 3.6.3
   H2O [cytosol] + ATP [cytosol] + Maltotriose [periplasm] -> H+ [cytosol] + ADP [cytosol] + Phosphate [cytosol] + Maltotriose [cytosol]
   Genes: malE [b4034] and malK [b4035] and malF [b4033] and malG [b4032]

108. maltotetraose transport via ABC system (periplasm), EC 3.6.3
   H2O [cytosol] + ATP [cytosol] + Maltotetraose [periplasm] -> Maltotetraose [cytosol] + H+ [cytosol] + ADP [cytosol] + Phosphate [cytosol]
   Genes: malF [b4033] and malG [b4032] and malE [b4034] and malK [b4035]

109. Mannose-6-phosphate transport via phosphate antiport (periplasm)
   D-Mannose 6-phosphate [periplasm] + 2 Phosphate [cytosol] -> 2 Phosphate [periplasm] + D-Mannose 6-phosphate [cytosol]
   Genes: uhpT [b3666]

110. 2-O-alpha-mannosyl-D-glycerate transport via PEP:Pyr PTS (periplasm)
   Phosphoenolpyruvate [cytosol] + 2(alpha-D-Mannosyl)-D-glycerate [periplasm] -> Pyruvate [cytosol] + 2(alpha-D-Mannosyl-6-phosphate)-D-glycerate [cytosol]
   Genes: ptsH [b2415] and mngA [b0731] and ptsI [b2416]

111. L-rhamnose transport via proton symport (periplasm)
   L-Rhamnose [periplasm] + H+ [periplasm] -> L-Rhamnose [cytosol] + H+ [cytosol]
   Genes: rhaT [b3907]

112. mannitol transport via PEP:Pyr PTS (periplasm)
   Phosphoenolpyruvate [cytosol] + D-Mannitol [periplasm] -> Pyruvate [cytosol] + D-Mannitol 1-phosphate [cytosol]
   Genes: (ptsH [b2415] and mtlA [b3599] and ptsI [b2416]) or (ptsH [b2415] and cmtB [b2934] and cmtA [b2933] and ptsI [b2416]) or (ptsH [b2415] and srlB [b2704] and srlA [b2702] and srlE [b2703] and ptsI [b2416])

113. NMN permease (periplasm)
   NMN [periplasm] -> NMN [cytosol]
   Genes: pnuC [b0751]

114. Pantothenate sodium symporter (periplasm)
   Sodium [periplasm] + (R)-Pantothenate [periplasm] -> Sodium [cytosol] + (R)-Pantothenate [cytosol]
   Genes: panF [b3258]

115. D-methionine transport via ABC system (periplasm)
   H2O [cytosol] + ATP [cytosol] + D-Methionine [periplasm] -> H+ [cytosol] + ADP [cytosol] + Phosphate [cytosol] + D-Methionine [cytosol]
   Genes: metI [b0198] and metN [b0199] and metQ [b0197]

116. L-proline transport via ABC system (periplasm)
   H2O [cytosol] + ATP [cytosol] + L-Proline [periplasm] -> L-Proline [cytosol] + H+ [cytosol] + ADP [cytosol] + Phosphate [cytosol]
   Genes: proV [b2677] and proW [b2678] and proX [b2679]

117. L-proline reversible transport via proton symport (periplasm)
   L-Proline [periplasm] + H+ [periplasm] <-> L-Proline [cytosol] + H+ [cytosol]
   Genes: proP [b4111] or proY [b0402]

118. Na+/Proline-L symporter (periplasm)
   Sodium [periplasm] + L-Proline [periplasm] -> L-Proline [cytosol] + Sodium [cytosol]
   Genes: putP [b1015]

119. putrescine transport via ABC system (periplasm), EC 3.6.3.31
   H2O [cytosol] + ATP [cytosol] + Putrescine [periplasm] -> H+ [cytosol] + ADP [cytosol] + Putrescine [cytosol] + Phosphate [cytosol]
   Genes: (potF [b0854] and potG [b0855] and potI [b0857] and potH [b0856]) or (ydcS [b1440] and ydcU [b1442] and ydcT [b1441] and ydcV [b1443]) or (potB [b1125] and potA [b1126] and potC [b1124] and potD [b1123])

120. Adenosylcobalamin transport via ABC system (periplasm)
   H2O [cytosol] + ATP [cytosol] + Adenosylcobalamin [periplasm] -> Adenosylcobalamin [cytosol] + H+ [cytosol] + ADP [cytosol] + Phosphate [cytosol]
   Genes: btuD [b1709] and btuF [b0158] and btuC [b1711]

121. L-carnitine transport via ABC system (periplasm)
   H2O [cytosol] + ATP [cytosol] + L-Carnitine [periplasm] -> L-Carnitine [cytosol] + H+ [cytosol] + ADP [cytosol] + Phosphate [cytosol]
   Genes: proX [b2679] and proV [b2677] and proW [b2678]

122. crotonobetaine transport via ABC system (periplasm)
   H2O [cytosol] + ATP [cytosol] + crotonobetaine [periplasm] -> H+ [cytosol] + ADP [cytosol] + Phosphate [cytosol] + crotonobetaine [cytosol]
   Genes: proW [b2678] and proV [b2677] and proX [b2679]

123. D-ribose transport via ABC system (periplasm), EC 3.6.3.17
   H2O [cytosol] + ATP [cytosol] + D-Ribose [periplasm] -> H+ [cytosol] + ADP [cytosol] + Phosphate [cytosol] + D-Ribose [cytosol]
   Genes: (ytfT [b4230] and ytfQ [b4227] and ytfR [b4485] and yjfF [b4231]) or (rbsC [b3750] and rbsB [b3751] and rbsA [b3749] and rbsD [b3748]) or (alsB [b4088] and alsC [b4086] and alsA [b4087])

124. S-methylmethionine permease (periplasm)
   H+ [periplasm] + S-Methyl-L-methionine [periplasm] -> H+ [cytosol] + S-Methyl-L-methionine [cytosol]
   Genes: mmuP [b0260]

125. L-glutamine transport via ABC system (periplasm), EC 3.6.3.21
   H2O [cytosol] + ATP [cytosol] + L-Glutamine [periplasm] -> H+ [cytosol] + ADP [cytosol] + Phosphate [cytosol] + L-Glutamine [cytosol]
   Genes: glnH [b0811] and glnQ [b0809] and glnP [b0810]

126. L-glutamate transport via ABC system (periplasm), EC 3.6.3.21
   H2O [cytosol] + ATP [cytosol] + L-Glutamate [periplasm] -> L-Glutamate [cytosol] + H+ [cytosol] + ADP [cytosol] + Phosphate [cytosol]
   Genes: gltK [b0653] and gltI [b0655] and gltJ [b0654] and gltL [b0652]

127. 4-aminobutyrate/glutamate antiport (periplasm)
   L-Glutamate [periplasm] + 4-Aminobutanoate [cytosol] <-> L-Glutamate [cytosol] + 4-Aminobutanoate [periplasm]
   Genes: gadC [b1492]

128. 4-aminobutyrate transport in via proton symport (periplasm)
   4-Aminobutanoate [periplasm] + H+ [periplasm] -> H+ [cytosol] + 4-Aminobutanoate [cytosol]
   Genes: gabP [b2663]

Subsystem: Transport, Inner Membrane